adenine and adenosine salvage V in an organism or community that the file does not name
Subsystem of R_gnavus (DriesClose/Validation-PaRMMoSaHN), a genome-scale metabolic model of an organism or community that the file does not name. It holds 13 reactions and 4 genes.

1. Adenosine aminohydrolase, EC 3.5.4.4
   H2O + H+ + Adenosine => NH3 + Inosine  (cytosol)
   Genes: BPNJPA_00375

2. inosine:phosphate alpha-D-ribosyltransferase, EC 2.4.2.1
   Phosphate + Inosine <=> Ribose 1-phosphate + HYXN  (cytosol)
   Genes: BPNJPA_00385 or BPNJPA_04320

3. Deoxyinosine:orthophosphate ribosyltransferase, EC 2.4.2.2, 2.4.2.4
   Phosphate + Deoxyinosine <=> HYXN + deoxyribose-1-phosphate  (cytosol)
   Genes: BPNJPA_00385 or BPNJPA_00405 or BPNJPA_04320

4. Deoxyguanosine:orthophosphate ribosyltransferase, EC 2.4.2.2, 2.4.2.4
   Phosphate + Deoxyguanosine <=> Guanine + deoxyribose-1-phosphate  (cytosol)
   Genes: BPNJPA_00385 or BPNJPA_00405 or BPNJPA_04320

5. guanosine:phosphate alpha-D-ribosyltransferase, EC 2.4.2.1
   Phosphate + Guanosine <=> Ribose 1-phosphate + Guanine  (cytosol)
   Genes: BPNJPA_00385 or BPNJPA_04320

6. Adenosine:phosphate alpha-D-ribosyltransferase, EC 2.4.2.1
   Phosphate + Adenosine <=> Adenine + Ribose 1-phosphate  (cytosol)
   Genes: BPNJPA_00385 or BPNJPA_04320

7. Deoxyadenosine:orthophosphate ribosyltransferase, EC 2.4.2.1
   Phosphate + Deoxyadenosine <=> Adenine + deoxyribose-1-phosphate  (cytosol)
   Genes: BPNJPA_00385 or BPNJPA_04320

8. deoxyuridine:orthophosphate 2-deoxy-D-ribosyltransferase, EC 2.4.2.2, 2.4.2.4
   Phosphate + Deoxyuridine <=> Uracil + deoxyribose-1-phosphate  (cytosol)
   Genes: BPNJPA_00385 or BPNJPA_00405 or BPNJPA_04320

9. purine-nucleoside:phosphate ribosyltransferase, EC 2.4.2.1
   Phosphate + Nebularine <=> Ribose 1-phosphate + Purine  (cytosol)
   Genes: BPNJPA_00385 or BPNJPA_04320

10. N-Ribosylnicotinamide:orthophosphate ribosyltransferase, EC 2.4.2.1
   Phosphate + N-Ribosylnicotinamide => H+ + Ribose 1-phosphate + Nicotinamide  (cytosol)
   Genes: BPNJPA_00385 or BPNJPA_04320

11. Nicotinate D-ribonucleoside:orthophosphate ribosyltransferase, EC 2.4.2.1
   Phosphate + Nicotinate D-ribonucleoside => H+ + Ribose 1-phosphate + Niacin  (cytosol)
   Genes: BPNJPA_00385 or BPNJPA_04320

12. Xanthosine:orthophosphate ribosyltransferase, EC 2.4.2.1
   Phosphate + Xanthosine => Ribose 1-phosphate + XAN  (cytosol)
   Genes: BPNJPA_00385 or BPNJPA_04320

13. Deoxyadenosine aminohydrolase, EC 3.5.4.4
   H2O + H+ + Deoxyadenosine => NH3 + Deoxyinosine  (cytosol)
   Genes: BPNJPA_00375

Genes: BPNJPA_00375, BPNJPA_00385, BPNJPA_04320, BPNJPA_00405